AGORA2 Streptococcus agalactiae BSU165: Exchange/demand reaction
Organism: Streptococcus agalactiae BSU165
477 reactions and 126 genes.

reaction | equation | compartment | EC | gene rule | PMID
Demand for ATP, Cytosolic | ATP + Water → ADP + proton + hydrogenphosphate | cytosol | - | - | -
DNA replication | → DNA replication | cytosol | - | SAG0106_RS121885 and SAG0106_RS119500 and unknown gene and SAG0106_RS117580 and SAG0106_RS117680 and SAG0106_RS119675 and (SAG0106_RS119550 or WP_000221690.1) and SAG0106_RS116320 and (SAG0106_RS119555 or QOR44_RS07790 [WP_000351869.1]) and SAG0106_RS112425 and (SAG0106_RS120585 or SAG0106_RS120085) and SAG0106_RS112510 and SAG0106_RS117275 and SAG0106_RS112420 and (SAG0106_RS120550 or SAG0106_RS113135 or WP_000246604.1) and SAG0106_RS113935 and (WP_001152975.1 or SAG0106_RS117180) and SAG0106_RS118185 and unknown gene and SAG0106_RS117880 and (SAG0106_RS116325 or dnaA [WP_000138202.1]) and (WP_000134197.1 or SAG0106_RS114300 or QOR44_RS03030 [WP_001106189.1]) and (SAG0106_RS115305 or SAG0106_RS116985 or WP_000734875.1 or WP_029665793.1 or WP_000196869.1) | -
Protein biosynthesis | → Protein biosynthesis | cytosol | - | SAG0106_RS120090 and (SAG0106_RS01000000122065 or SAG0106_RS116665) and SAG0106_RS116155 and SAG0106_RS115025 and SAG0106_RS118060 and SAG0106_RS114700 and SAG0106_RS115090 and unknown gene and SAG0106_RS116265 and SAG0106_RS113785 and SAG0106_RS120930 and SAG0106_RS113755 and SAG0106_RS119890 and SAG0106_RS115085 and SAG0106_RS116115 and SAG0106_RS116180 and SAG0106_RS119900 and SAG0106_RS116190 and SAG0106_RS115015 and SAG0106_RS116135 and SAG0106_RS120480 and SAG0106_RS116530 and SAG0106_RS119095 and SAG0106_RS118750 and SAG0106_RS111785 and SAG0106_RS116105 and SAG0106_RS111810 and SAG0106_RS116145 and (SAG0106_RS121890 or fmt [WP_000163893.1]) and SAG0106_RS113830 and SAG0106_RS121665 and unknown gene and SAG0106_RS119440 and SAG0106_RS116380 and SAG0106_RS116670 and SAG0106_RS118245 and SAG0106_RS116185 and SAG0106_RS116200 and SAG0106_RS116110 and SAG0106_RS118675 and SAG0106_RS116225 and SAG0106_RS117485 and SAG0106_RS116170 and SAG0106_RS116515 and SAG0106_RS116150 and SAG0106_RS114030 and SAG0106_RS114705 and (SAG0106_RS117230 or SAG0106_RS120635) and SAG0106_RS116165 and SAG0106_RS120080 and SAG0106_RS111760 and SAG0106_RS121300 and SAG0106_RS116205 and SAG0106_RS115745 and SAG0106_RS116230 and SAG0106_RS116130 and SAG0106_RS119895 and (SAG0106_RS116175 or SAG0106_RS120285) and SAG0106_RS114965 and SAG0106_RS116125 and SAG0106_RS120360 and SAG0106_RS116120 and SAG0106_RS112000 and SAG0106_RS120365 and SAG0106_RS116700 and SAG0106_RS116140 and SAG0106_RS116675 and SAG0106_RS116195 and SAG0106_RS115315 and SAG0106_RS116680 and SAG0106_RS111755 and SAG0106_RS116160 and SAG0106_RS117475 and SAG0106_RS116240 and SAG0106_RS114220 and SAG0106_RS117770 and SAG0106_RS121675 | -
RNA transcription | → RNA transcription | cytosol | - | SAG0106_RS118205 and SAG0106_RS118190 and SAG0106_RS114935 and SAG0106_RS114870 and SAG0106_RS118210 and unknown genes and SAG0106_RS115630 and (SAG0106_RS115485 or WP_000754611.1) and SAG0106_RS116235 and SAG0106_RS111990 and SAG0106_RS111985 and (SAG0106_RS115300 or rpoD [WP_000818341.1]) | -
Boundary reactions, cytosol, leaves the system: 5-deoxyribose; 5-Methylthio-D-ribose; Hydroquinone; Sodium; Biotin; 5-Deoxyadenosine; teichuronic acid (GlcA + GalNac, 45 repeating unit).
Boundary reactions, cytosol, both ways: 4,5-dihydroxy-2,3-pentanedione; Produced biomass; Peptidoglycan polymer (n-1 subunits); Sulfur.
Boundary reactions, extracellular space, both ways: 1-hydroxy S-ibuprofen; 1-hydroxy S-ibuprofen-glucuronide; 1-OH-midazolam-glucuronide; 1-OH-midazolam; meso-2,6-Diaminoheptanedioate; 2-hydroxy-atorvastatin-acid / ortho-hydroxy-atorvastatin acid; 2-hydroxy-atorvastatin-acyl-glucuronide; 2-hydroxy-atorvastatin-lactone / ortho-hydroxy-atorvastatin lactone; 2-hydroxy-atorvastatin-lactone-glucuronide; 2-hydroxy-S-ibuprofen; 2-hydroxy S-ibuprofen-glucuronide; 2-Hydroxycarbamazepine; 2-Hydroxy Carbamazepine Glucuronide; 2-Hydroxymetronidazole; 2-Hydroxymetronidazole Glucuronide; 3-hydroxy S-ibuprofen; 3-hydroxy S-ibuprofen-glucuronide; 3-methoxy-acetaminophen; 3-Hydroxycarbamazepine; 3-Hydroxy Carbamazepine Glucuronide; 3-Hydroxydesloratadine; 3-Hydroxydesloratadine Glucuronide; 3-Hydroxy N-Desethylamiodarone (3-Hydroxy_MDEA) (M8); 3-Hydroxy N-Desethylamiodarone Glucuronide (3-Hydroxy_MDEA_Glc) (M15); 3-Hydroxymorphinan; 3-Hydroxymorphinan O-Glucuronide; 4-Amino-5-hydroxymethyl-2-methylpyrimidine; 4-Dehydroxytempol; 4-Dehydroxytempol 1-O-Glucuronide; 4-OH-midazolam-glucuronide; 4-Hydroxydiclofenac; 4-Hydroxydiclofenac Glucuronide; 4-Hydroxybenzyl Ketoprofen; 4-Hydroxybenzyl Ketoprofen Glucuronide; 4-Hydroxy Levamisole (M1); 4-Hydroxy Levamisole Glucuronide; 4-Hydroxymethamphetamine; 4-Hydroxymethamphetamine Glucuronide; 4-Hydroxypropanolol; 4-Hydroxypropranolol Glucuronide; 4-Hydroxytriazolam; 4-Hydroxy Triazolam Glucuronide; 4-Hydroxyvoriconazole; 4-Hydroxyvoriconazole Glucuronide; 4-OH-midazolam; 5-Hydroxy-Sulfapyridine; 5-Hydroxy-Sulfapyridine-O-Glucuronide; 5-hydroxy-fluvastatin; 5-hydroxy-fluvastatin-glucuronide; 6-beta-OH-gliclazide; 6-beta-OH-gliclazide-glucuronide; 6-hydroxy-fluvastatin; 6-hydroxy-fluvastatin-glucuronide; 7-Aminoclonazepam; 7-beta-OH-gliclazide; 7-beta-OH-gliclazide-glucuronide; 7-hydroxy-Efavirenz; 7-hydroxy-Efavirenz Glucuronide; 8,14-Dihydroxyefavirenz; 8,14-Dihydroxyefavirenz Glucuronide; 8-hydroxy-Efavirenz; 8-hydroxy-Efavirenz Glucuronide; chenodeoxycholate; N-Hydroxylated Phenacetin; N-Hydroxylated Phenacetin Glucuronide; R-6-Hydroxywarfarin; R-6-Hydroxywarfarin Glucuronate; R-7-Hydroxywarfarin; R-7-Hydroxy Warfarin Glucuronate; R-8-Hydroxywarfarin; R-8-Hydroxywarfarin Glucuronate; S-4-Hydroxywarfarin; S-4-Hydroxywarfarin Glucuronate; S-6-Hydroxywarfarin; S-6-Hydroxywarfarin Glucuronate; Acetate; Acetyl 4-Aminobenzoylglycine; Acetyl 4-Aminobenzoylglycine Glucuronide; Acetaldehyde; N-acetyl-D-glucosamine; acetaminophen/ paracetamol; Acetaminophen Glucuronide; Acetaminophen glucuronide; N-acetylneuraminate; (R)-Acetoin; Adenine; Adenosylcobalamin; L-alanine; L-alanyl-L-aspartate; L-alanyl-L-glutamine; L-alanyl-L-glutamate; L-alanylglycine; L-alanyl-L-histidine; L-alanyl-L-leucine; L-alanyl-L-threonine; 4-Hydroxyalprazolam; 4-Hydroxyalprazolam Glucuronide; Alpha-Hydroxyalprazolam; Alpha-Hydroxyalprazolam Glucuronide; Desmethylalfentanil (AM14); Desmethylalfentanil Glucuronide (AM14 Glucuronide); AM1c (cyclosporine); AM1c-glucuronide (cyclosporine); N-(4-Hydroxyphenyl)Propanamide (AM5); N-(4-Hydroxyphenyl)Propanamide Glucuronide (AM5 Glucuronide); Desmethylnoralfentanil (AM6); Desmethylnoralfentanil Glucuronide (AM6 Glucuronide); Amiodarone; Carboxylamiodarone (M12); Carboxylamiodarone Glucuronide (M19); Amiodarone Glucuronide (M16); 4-Aminobenzoylglycine; 4-Aminobenzoylglycine Glucuronide; Oxidation Product Of M3 M6; Amantadine M6 Glucuronide; 7-Amino Nitrozepam; L-arabinose; Arbutin; L-arginine; Arsenobetaine; L-asparagine; L-aspartate; atorvastatin-acid; atorvastatin-acyl-glucuronide / G2; atorvastatin-ether-glucuronide -G1; atorvastatin-lactone; atorvastatin-lactone-ether-glucuronide / G3; (Bis-(P-Hydroxyphenyl)-Pyridyl-2-Methane; Bis-(P-Hydroxy-Phenyl)-Pyridyl-2-Methane Glucuronide; BILR 355; BILR M10; BILR M12; BILR M14; BILR M15; BILR M16; BILR M7; Bosentan; Bosentan Glucuronide; Biotin; benzoate; Benzoic Acid Glucuronide; calcium(2+); S-carboxy ibuprofen; S-carboxy ibuprofen glucuronide; Carbamazepine; Carbamazepine Glucuronide; Cadmium; CD6168; CD6168 Glucuronide; cellobiose.
Boundary reactions, extracellular space, both ways: L-cysteinylglycine; Chloramphenicol; Chloramphenicol 3-Glucuronide; Choline; Cholate; Choline sulfate; Citrate; Chloride; Celecoxib; Carboxycelecoxib; Carboxycelecoxib Glucuronide; Celecoxib Glucuronide; Clopidogrel Carboxylic Acid; Clopidogrel Acyl-Beta-D-Glucuronide; Carbon dioxide; Co2+; L-Carnitine; cerivastatin-M1; cerivastatin-M23; crotonobetaine; Cu2+; cerivastatin-M1-glucuronide; cerivastatin-M23-glucuronide; L-cysteine; Clonazepam; Deaminated Amiodarone (M5); Deaminated Amiodarone Glucuronide (M14); Diclofenac; Diclofenac Acyl Glucuronide; deoxycholic acid; Di-N-Desethylamiodarone (DDEA); Di-N-Desethylamiodarone Glucuronide Conjugate (DDEA_Glc); Desmethylastemizole; Desmethylastemozole Glucuronide; Gemcitabine; 2,2-Difluorodeoxyuridine; glycochenodeoxycholate; 1,4-Dihydroxy-2-naphthoate; Diacetyl; Digoxin; Digoxin 16-Glucuronide; Deleobuvir; Deleobuvir Glucuronide; 5-O-Desmethyl Donepezil; 6-O-Desmethyldonepezil; Donepezil Metabolite M11; Donepezil Metabolite M12; Donepezil Metabolite M13; Donepezil Metabolite M14; Donepezil Metabolite M9; Etravarine Dihydroxylated (M4, M5, M6); Etravarine Dihydroxylated Glucuronide; Dihydroxyvoriconazole; Dihydroxyvoriconazole Glucuronide; 2-deoxy-D-ribose; Dextrorphan; Dextrorphan O-Glucuronide; Efavirenz; Efavirenz Glucuronide; Eltrombopag; Eltrombopag Glucuronide (M2); Eltrombopag M3 (Glucuronide Conjugate); Eltrombopag M4 (Glucuronide Conjugate); Estradiol c; Estriol c; Estrone cytosol; Ethanol; Ezetimibe; Ezetimibe Glucuronide; Fe2+; Fe3+; Ferrichrome; Formate; D-Fructose; fluvastatin; fluvstatin-glucuronide; des-isopropyl-dihydro-fluvastatin-tetranor; des-isopropyl-dihydro-fluvastatin-tetranor-glucuronide; D-Galactose; galactitol; D-Glucosamine; gamma-butyrobetaine; glycocholate; glucuronide-conjugate of 3-methoxy-acetaminophen; D-glucose; D-glucuronate; L-glutamine; Galantamine; Galantamine Glucuronide; L-glutamate; Glycine; Glycyl-L-asparagine; Glycyl-L-aspartate; glycine betaine; Glycerol; Glycerol 3-phosphate; Gly-Cys; Glycyl-L-glutamine; Glycyl-L-glutamate; Glycylleucine; Glycyl-L-methionine; Glycylphenylalanine; Glycylproline; Glycyl-L-tyrosine; Gemfibrozil; Gemfibrozil 1-O-Beta-Glucuronide; Gemfibrozil M1 (4-Ring Hydroxylated Metabolite); Gemfibrozil M2 (Benzyl Alcohol Metabolite); Gemfibrozil M3 (Benzoic Acid Metabolite); M3 Glucuronide; M2 Glucuronide; M1 Glucuronide; glucuronide-thiomethyl-acetaminophen conjugate; proton; Water; Hydrogen sulfide; Hg2+; L-histidine; Hesperetin; Hesperetin 3,7-Diglucuronide; Hesperetin 3-O-Glucuronide (Aglycone Of Hesperidin); Hesperetin 3-O-Sulfate; Hesperetin 3-O-Glucuronide 7-Sulfate; Hesperetin 7-O-Glucuronide (Aglycone Of Hesperidin); Hesperetin 7-O-Sulfate; Hesperetin 7-O-Glucuronide 3-Sulfate; ibuprofen-S; ibuprofen acyl glucuronide; L-isoleucine; Indomethacin; Indomethacin Glucuronide; Indinavir; Indanyl Glucuronide M1; Isosorbide 5-Mononitrate; Isosorbide 5-Mononitrate 2-Beta-D-Glucuronide; potassium; Ketoprofen (2-(3-Benzoylphenyl)Propionic Acid); Ketoprofen Glucuronide; D-lactate; L-lactate; L-leucine; Losartan-E3174/ losartan-M6; Losartan; Losartan-N1-glucuronide; Losartan-M4 (glucuronide derivative); Losartan-N2-glucuronide / Losartan-M7; L-lysine; Maltose; Maltohexaose; maltotriose.
Boundary reactions, extracellular space, both ways: D-Mannose; Midazolam; Midazolam Glucuronide; Midazolam-Glucuronide; D-Methionine; L-methionine; L-methionyl-L-alanine; L-methionine-R-sulfoxide; L-Methionine Sulfoxide; magnesium; Misonidazole; Misonidazole Glucuronide; Mn2+; D-Mannitol; Menaquinone 7; Menaquinone 8; Morphine; Morphine 3-Glucuronide; Morphine 6-Glucuronide; Metronidazole; Metronidazole Beta-D-Glucuronide; Sodium; Nicotinate; Nitrosochloramphenicol; Ammonium; Nisoldipine (M5); Nisoldipine (M5) Glucuronide; Norverapamil; Norverapamil Glucuronide; Nitrazepam, Benzalin, Neozepam; O2; O-Desmethylepigalantamine; O-Desmethylepigalantamine Glucuronide; O-Desmethylgalantamine; O-Desmethylgalantamine Glucuronide; Etravarine Monohydroxylated (M1, M2, M3); Etravarine Monohydroxylated Glucuronide (M7); P-Hydroxyphenobarbital; Phenobarbital O-Glucuronide; Ornithine; Lead; L-phenylalanine; Protoheme; p-hydroxyphenylpropionic acid; 3-(3-Hydroxyphenyl)Propionate Glucuronide; Phenacetin Glucuronide; hydrogenphosphate; (R)-Pantothenate; L-proline; Probenecid; Probenecid Acyl Beta-D-Glucuronide; Prontosil; Prontosil Glucuronide; Propranolol; Propranolol Glucuronide; Paroxetine Mi; Paroxetine Mii; Paroxetine Mii Glucuronide; Paroxetine Mi Glucuronide; Putrescine; pitavastatin; pitavastatin-glucuronide; pullulan (n=1200 repeat units, alpha-1,4 and alph-1,6 bounds); pravastatin; pravastatin glucuronide; Ubiquinone-8; R406; Lactam N-Glucuronide Of R406; R529; Glucuronide R529; Regorafenib; Repaglinide; Repaglinide Acyl-Beta-D-Glucuronide; D-ribose; Riboflavin; SKF 104557 (N-Despropyl Ropinirole); SKF 104557 Carbamyl Glucuronide; SKF 96990; SKF 96990 Glucuronide; Hydroxy Ropinirole; SKF 89124 Glucuronide; rosuvastatin; rosuvastatin-glucuronide; Salicin; Sb-611855 (Intermediate Of M3); Sb_Y (Intermediate Of M4); D-glucitol; SCH 488128; SCH 57871; SCH 57871 Glucuronide; L-serine; Nw 1689 (N-Dealkylated Safinamide); Nw 1689 Acyl Glucuronide; Sulfathiazole; Sulfathiazole Glucuronide; simvastatin-acyl-glucuronide; 2-Sulfamoylacetylphenol; 2-Sulfamoylacetylphenol Glucuronide; simvastatin dihydroxy acid form; SN-38; SN38 glucuronide; sulfate; Spermidine; Sulfinpyrazone; Sulfinpyrazone Glucuronide; Sulfinpyrazone Sulfone; Sulfinpyrazone Sulfone Glucuronide; Sitagliptin; Sitagliptin M3 (Ether Glucuronide Conjugate Of A Hydroxylated Derivative); Sitagliptin M4 (N-Carbomyl Glucuronide Conjugate); Succinate; Sucrose; N-(2-Methyl-3-Chlorophenyl)-Anthranilic Acid; Taurine; taurocholate; taurochenodeoxycholate; Taurodeoxycholic acid; Troglitazone; Troglitazone Glucuronide; Thiamin; L-threonine; thiomethyl-sulphoxide-conjugate-acetaminophen; Tolfenamic Acid; Tolfenamic Acid 1A; Tolfenamic Acid 1B; Tolfenamic Acid 1X; Tolfenamic Acid 2; Tolfenamic Acid 2A; Tolfenamic Acid 3; Tolfenamic Acid 4; N-(2-Hydroxymethyl-3-Chlorophenyl)-Anthranilic Acid; N-(2-Hydroxymethyl-3-Chloro-4-Hydroxyphenyl)-Anthranilic Acid; N-(2-Formyl-3-Chlorophenyl) Anthranilic Acid; N-(2-Methyl-3- Chloro-4-Hydroxyphenyl)-Anthranilic Acid; Tolfenamic Acid M4A; N-(2-Methyl-3-Chloro-5-Hydroxyphenyl)-Anthranilic Acid; Tolfenamic Acid M5A; Tolfenamic Acid M5B; N-(2-Carboxy-3-Chlorophenyl)-Anthranilic Acid; N-(2-Methyl-3-Chloro-4-Metoxyphenyl)-Anthranilic Acid; Telmisartan; Telmisartan Glucuronide; thiomethyl-conjugate-acetaminophen; Tolcapone; Tolcapone N-Acetyl Amino Metabolite; Tolcapone N-Acetyl Amino Glucuronide; Tolcapone Amine Derivative; Tolcapone Amine Glucuronide; Tolcapone 3-Beta-D-Glucuronide; Tempol 1-O-Glucuronide And 4-O-Glucoside.
Boundary reactions, extracellular space, both ways: Tempol 4-O-Glucoside; Tempol 4-O-Glucuronide; Tempol Hydroxylamine; Trehalose; L-tryptophan; thiomethyl-sulphoxide-acetaminophen-glucuronide; L-tyrosine; uracil; Urea; L-valine; Xanthine; Zinc.

Genes: SAG0106_RS121885, SAG0106_RS119500, SAG0106_RS117580, SAG0106_RS117680, SAG0106_RS119675, SAG0106_RS119550, WP_000221690.1, SAG0106_RS116320, SAG0106_RS119555, QOR44_RS07790, SAG0106_RS112425, SAG0106_RS120585, SAG0106_RS120085, SAG0106_RS112510, SAG0106_RS117275, SAG0106_RS112420, SAG0106_RS120550, SAG0106_RS113135, WP_000246604.1, SAG0106_RS113935, WP_001152975.1, SAG0106_RS117180, SAG0106_RS118185, SAG0106_RS117880, SAG0106_RS116325, dnaA, WP_000134197.1, SAG0106_RS114300, QOR44_RS03030, SAG0106_RS115305, SAG0106_RS116985, WP_000734875.1, WP_029665793.1, WP_000196869.1, SAG0106_RS120090, SAG0106_RS01000000122065, SAG0106_RS116665, SAG0106_RS116155, SAG0106_RS115025, SAG0106_RS118060, SAG0106_RS114700, SAG0106_RS115090, SAG0106_RS116265, SAG0106_RS113785, SAG0106_RS120930, SAG0106_RS113755, SAG0106_RS119890, SAG0106_RS115085, SAG0106_RS116115, SAG0106_RS116180, SAG0106_RS119900, SAG0106_RS116190, SAG0106_RS115015, SAG0106_RS116135, SAG0106_RS120480, SAG0106_RS116530, SAG0106_RS119095, SAG0106_RS118750, SAG0106_RS111785, SAG0106_RS116105, SAG0106_RS111810, SAG0106_RS116145, SAG0106_RS121890, fmt, SAG0106_RS113830, SAG0106_RS121665, SAG0106_RS119440, SAG0106_RS116380, SAG0106_RS116670, SAG0106_RS118245, SAG0106_RS116185, SAG0106_RS116200, SAG0106_RS116110, SAG0106_RS118675, SAG0106_RS116225, SAG0106_RS117485, SAG0106_RS116170, SAG0106_RS116515, SAG0106_RS116150, SAG0106_RS114030, SAG0106_RS114705, SAG0106_RS117230, SAG0106_RS120635, SAG0106_RS116165, SAG0106_RS120080, SAG0106_RS111760, SAG0106_RS121300, SAG0106_RS116205, SAG0106_RS115745, SAG0106_RS116230, SAG0106_RS116130, SAG0106_RS119895, SAG0106_RS116175, SAG0106_RS120285, SAG0106_RS114965, SAG0106_RS116125, SAG0106_RS120360, SAG0106_RS116120, SAG0106_RS112000, SAG0106_RS120365, SAG0106_RS116700, SAG0106_RS116140, SAG0106_RS116675, SAG0106_RS116195, SAG0106_RS115315, SAG0106_RS116680, SAG0106_RS111755, SAG0106_RS116160, SAG0106_RS117475, SAG0106_RS116240, SAG0106_RS114220, SAG0106_RS117770, SAG0106_RS121675, SAG0106_RS118205, SAG0106_RS118190, SAG0106_RS114935, SAG0106_RS114870, SAG0106_RS118210, SAG0106_RS115630, SAG0106_RS115485, WP_000754611.1, SAG0106_RS116235, SAG0106_RS111990, SAG0106_RS111985, SAG0106_RS115300, rpoD